Cyanoamino acid metabolism in Phocaeicola vulgatus
Subsystem of 821.4651 (emmamglass/PATHGENN), a genome-scale metabolic model of Phocaeicola vulgatus. It holds 3 reactions and 5 genes.
The model file names no subsystems; reactions are grouped by the subsystem or pathway that their identifiers have in BiGG, VMH, KEGG or MetaCyc, so a group may be only a fragment of its pathway.
Identifiers like salh:HMF8227_00894 are KEGG genes, often of other species, which seem to stand in for this genome's matching genes.

reaction | equation | compartment | EC | gene rule | PMID
rxn15343_c: (R)-Prunasin beta-D-glucohydrolase | H2O + (R)-Prunasin ⇌ Mandelonitrile + ALPHA-D-GLUCOSE | cytosol | 3.2.1.118 | salh:HMF8227_00894 or bvu:BVU_1162 or bvu:BVU_0741 or lpk:LACPI_0678 | -
rxn15387_c: amygdalin beta-glucosidase | (R)-Prunasin + ALPHA-D-GLUCOSE ⇌ (R)-Amygdalin + H2O | cytosol | 3.2.1.117 | salh:HMF8227_00894 or bvu:BVU_1162 or bvu:BVU_0741 or lpk:LACPI_0678 | -
rxn02791_c: (5-Glutamyl)-peptide:amino-acid 5-glutamyltransferase | L-3-Cyanoalanine + L-Glutamate ⇌ gamma-Glutamyl-beta-cyanoalanine + H2O | cytosol | 2.3.2.2 | hpaz:K756_11830 | -

Genes: salh:HMF8227_00894, bvu:BVU_1162, bvu:BVU_0741, lpk:LACPI_0678, hpaz:K756_11830